One subsystem of Model Exported from COBRA Toolbox (emilpaulitz/PCM), a genome-scale metabolic model of an organism or community that the file does not name: 10 reactions and 2 genes.

- H2O, water [chloroplast] + [GP1001] PA(16:0/16:0) [chloroplastMembrane] + 0.0200612 prot_G00694 [chloroplast] → Orthophosphate [chloroplast] + [GL0201] DG(16:0/16:0) [chloroplastMembrane]. phosphatic acid phosphatase (EC 3.1.3.4), encoded by ATIshikawa_3G46270. KEGG R02239; MetaNetX MNXR147572.
- H2O, water [chloroplast] + [GP1001] PA(16:0/16:0) [chloroplastMembrane] + 0.0206662 prot_G01257 [chloroplast] → Orthophosphate [chloroplast] + [GL0201] DG(16:0/16:0) [chloroplastMembrane]. phosphatic acid phosphatase (EC 3.1.3.4), encoded by ATIshikawa_5G64870. KEGG R02239; MetaNetX MNXR147572.
- H2O, water [chloroplast] + [GP1001] PA(18:1(9Z)/16:0), prokaryotic [chloroplastMembrane] + 0.0200612 prot_G00694 [chloroplast] → Orthophosphate [chloroplast] + [GL0201] DG(18:1(9Z)/16:0), prokaryotic [chloroplastMembrane]. phosphatic acid phosphatase (EC 3.1.3.4), encoded by ATIshikawa_3G46270. KEGG R02239; MetaNetX MNXR147572.
- H2O, water [chloroplast] + [GP1001] PA(18:1(9Z)/16:0), prokaryotic [chloroplastMembrane] + 0.0206662 prot_G01257 [chloroplast] → Orthophosphate [chloroplast] + [GL0201] DG(18:1(9Z)/16:0), prokaryotic [chloroplastMembrane]. phosphatic acid phosphatase (EC 3.1.3.4), encoded by ATIshikawa_5G64870. KEGG R02239; MetaNetX MNXR147572.
- H2O, water [chloroplast] + [GP1001] PA(16:0/18:2(9Z,12Z)), eukaryotic [chloroplastMembrane] + 0.0200612 prot_G00694 [chloroplast] → Orthophosphate [chloroplast] + [GL0201] DG(16:0/18:2(9Z,12Z)), eukaryotic [chloroplastMembrane]. phosphatic acid phosphatase (EC 3.1.3.4), encoded by ATIshikawa_3G46270. KEGG R02239; MetaNetX MNXR147572.
- H2O, water [chloroplast] + [GP1001] PA(16:0/18:2(9Z,12Z)), eukaryotic [chloroplastMembrane] + 0.0206662 prot_G01257 [chloroplast] → Orthophosphate [chloroplast] + [GL0201] DG(16:0/18:2(9Z,12Z)), eukaryotic [chloroplastMembrane]. phosphatic acid phosphatase (EC 3.1.3.4), encoded by ATIshikawa_5G64870. KEGG R02239; MetaNetX MNXR147572.
- H2O, water [chloroplast] + [GP1001] PA(18:2(9Z,12Z)/18:2(9Z,12Z)) [chloroplastMembrane] + 0.0200612 prot_G00694 [chloroplast] → Orthophosphate [chloroplast] + [GL0201] DG(18:2(9Z,12Z)/18:2(9Z,12Z)) [chloroplastMembrane]. phosphatic acid phosphatase (EC 3.1.3.4), encoded by ATIshikawa_3G46270. KEGG R02239; MetaNetX MNXR147572.
- H2O, water [chloroplast] + [GP1001] PA(18:2(9Z,12Z)/18:2(9Z,12Z)) [chloroplastMembrane] + 0.0206662 prot_G01257 [chloroplast] → Orthophosphate [chloroplast] + [GL0201] DG(18:2(9Z,12Z)/18:2(9Z,12Z)) [chloroplastMembrane]. phosphatic acid phosphatase (EC 3.1.3.4), encoded by ATIshikawa_5G64870. KEGG R02239; MetaNetX MNXR147572.
- H2O, water [chloroplast] + [GP1001] PA(18:1(9Z)_18:2(9Z,12Z)) [chloroplastMembrane] + 0.0200612 prot_G00694 [chloroplast] → Orthophosphate [chloroplast] + [GL0201] DG(18:1(9Z)_18:2(9Z,12Z)) [chloroplastMembrane]. phosphatic acid phosphatase (EC 3.1.3.4), encoded by ATIshikawa_3G46270. KEGG R02239; MetaNetX MNXR147572.
- H2O, water [chloroplast] + [GP1001] PA(18:1(9Z)_18:2(9Z,12Z)) [chloroplastMembrane] + 0.0206662 prot_G01257 [chloroplast] → Orthophosphate [chloroplast] + [GL0201] DG(18:1(9Z)_18:2(9Z,12Z)) [chloroplastMembrane]. phosphatic acid phosphatase (EC 3.1.3.4), encoded by ATIshikawa_5G64870. KEGG R02239; MetaNetX MNXR147572.

Genes: ATIshikawa_3G46270, ATIshikawa_5G64870

Subsystem: diacylglycerol synthesis, chloroplast